Pathway: Biosynthesis of secondary metabolites - Paracidovorax citrulli (part 2 of 3)
KEGG pathway aav01110
Organism: Paracidovorax citrulli (Prokaryotes > Bacteria > Betaproteobacteria > Paracidovorax)
The steps and any description are KEGG's general ones. This genome's genes are matched to them by orthology.

Ubiquinone biosynthesis, prokaryotes, chorismate (+ polyprenyl-PP) => ubiquinol (module M00117, partly present):
7. 2-Methoxy-6-all-trans-polyprenyl-1,4-benzoquinol <=> 5-Methoxy-2-methyl-3-(all-trans-polyprenyl)benzene-1,4-diol. S-Adenosyl-L-methionine + 2-Methoxy-6-all-trans-polyprenyl-1,4-benzoquinol <=> S-Adenosyl-L-homocysteine + 5-Methoxy-2-methyl-3-(all-trans-polyprenyl)benzene-1,4-diol (R09737, EC 2.1.1.201). Catalysed by demethylmenaquinone methyltransferase / 2-methoxy-6-polyprenyl-1,4-benzoquinol methylase: Aave_3644.
8. 5-Methoxy-2-methyl-3-(all-trans-polyprenyl)benzene-1,4-diol <=> 3-Demethylubiquinol. 5-Methoxy-2-methyl-3-(all-trans-polyprenyl)benzene-1,4-diol + Reduced acceptor + Oxygen <=> 3-Demethylubiquinol + Acceptor + H2O (R12067, EC 1.14.99.60). Catalysed by 3-demethoxyubiquinol 3-hydroxylase: Aave_0931.
9. 3-Demethylubiquinol <=> Ubiquinol. S-Adenosyl-L-methionine + 3-Demethylubiquinol <=> S-Adenosyl-L-homocysteine + Ubiquinol (R12657, EC 2.1.1.64). Catalysed by 2-polyprenyl-6-hydroxyphenyl methylase / 3-demethylubiquinone-9 3-methyltransferase: Aave_3278.

Ornithine-ammonia cycle (module M00978, partly present):
1. Ammonia <=> L-Glutamine. ATP + L-Glutamate + Ammonia <=> ADP + Orthophosphate + L-Glutamine (R00253, EC 6.3.1.2). Catalysed by glutamine synthetase: Aave_1442.
2. L-Glutamine <=> Carbamoyl phosphate. 2 ATP + L-Glutamine + HCO3- + H2O <=> 2 ADP + Orthophosphate + L-Glutamate + Carbamoyl phosphate (R00575, EC 6.3.5.5). Catalysed by carbamoyl-phosphate synthase large subunit: Aave_2611; carbamoyl-phosphate synthase small subunit: Aave_2610.
3. Carbamoyl phosphate <=> L-Citrulline. Carbamoyl phosphate + L-Ornithine <=> Orthophosphate + L-Citrulline (R01398, EC 2.1.3.3). Catalysed by ornithine carbamoyltransferase: Aave_1163.
4. L-Citrulline <=> N-(L-Arginino)succinate. ATP + L-Citrulline + L-Aspartate <=> AMP + Diphosphate + N-(L-Arginino)succinate (R01954, EC 6.3.4.5). Catalysed by argininosuccinate synthase: Aave_1856.
5. N-(L-Arginino)succinate <=> L-Arginine. N-(L-Arginino)succinate <=> Fumarate + L-Arginine (R01086, EC 4.3.2.1). Catalysed by argininosuccinate lyase: Aave_1945, Aave_1949.
6. L-Arginine <=> CO2 + Ammonia. Reaction R13308. No gene is listed for this step.

Pantothenate biosynthesis, valine/L-aspartate => pantothenate (module M00119, partly present):
1. L-Valine <=> 3-Methyl-2-oxobutanoic acid. Reaction R01214 (Aave_0264), as in step 5 of module M00019.
2. 3-Methyl-2-oxobutanoic acid <=> 2-Dehydropantoate. 5,10-Methylenetetrahydrofolate + 3-Methyl-2-oxobutanoic acid + H2O <=> Tetrahydrofolate + 2-Dehydropantoate (R01226, EC 2.1.2.11). Catalysed by 3-methyl-2-oxobutanoate hydroxymethyltransferase: Aave_3852.
3. 2-Dehydropantoate <=> (R)-Pantoate. (R)-Pantoate + NADP+ <=> 2-Dehydropantoate + NADPH + H+ (R02472, EC 1.1.1.169). Catalysed by 2-dehydropantoate 2-reductase: Aave_0260, Aave_1400, Aave_4737.
4. New starting compound: L-Aspartate <=> beta-Alanine. Reaction R00489. No gene is listed for this step.
5. (R)-Pantoate + beta-Alanine <=> Pantothenate. ATP + (R)-Pantoate + beta-Alanine <=> AMP + Diphosphate + Pantothenate (R02473, EC 6.3.2.1). Catalysed by pantoate--beta-alanine ligase: Aave_3853.

C10-C20 isoprenoid biosynthesis, bacteria (module M00364, partly present):
1. Dimethylallyl diphosphate + Isopentenyl diphosphate <=> Geranyl diphosphate. Dimethylallyl diphosphate + Isopentenyl diphosphate <=> Diphosphate + Geranyl diphosphate (R01658, EC 2.5.1.1). Catalysed by farnesyl diphosphate synthase: Aave_2014.
2. Geranyl diphosphate + Isopentenyl diphosphate <=> trans,trans-Farnesyl diphosphate. Geranyl diphosphate + Isopentenyl diphosphate <=> Diphosphate + trans,trans-Farnesyl diphosphate (R02003, EC 2.5.1.10). Catalysed by farnesyl diphosphate synthase: Aave_2014.
3. trans,trans-Farnesyl diphosphate + Isopentenyl diphosphate <=> Geranylgeranyl diphosphate. Reaction R02061. No gene is listed for this step.

Further reactions:
* 3-Oxo-OPC8-CoA <=> OPC6-CoA. OPC6-CoA + Acetyl-CoA <=> CoA + 3-Oxo-OPC8-CoA (R07891, EC 2.3.1.16). Catalysed by acetyl-CoA acyltransferase: Aave_2879, Aave_4085.
* 3-Oxo-OPC6-CoA <=> OPC4-CoA. OPC4-CoA + Acetyl-CoA <=> CoA + 3-Oxo-OPC6-CoA (R07895, EC 2.3.1.16). Catalysed by acetyl-CoA acyltransferase: Aave_2879, Aave_4085.
* 3-Oxo-OPC4-CoA <=> (+)-7-Isojasmonic acid CoA. (+)-7-Isojasmonic acid CoA + Acetyl-CoA <=> CoA + 3-Oxo-OPC4-CoA (R07899, EC 2.3.1.16). Catalysed by acetyl-CoA acyltransferase: Aave_2879, Aave_4085.
* Geranylgeranyl diphosphate <=> Prephytoene diphosphate. 2 Geranylgeranyl diphosphate <=> Diphosphate + Prephytoene diphosphate (R02065, EC 2.5.1.32). Catalysed by 15-cis-phytoene synthase: Aave_1456.
* Prephytoene diphosphate <=> 15-cis-Phytoene. Prephytoene diphosphate <=> Diphosphate + 15-cis-Phytoene (R04218, EC 2.5.1.32). Catalysed by 15-cis-phytoene synthase: Aave_1456.
* Acetyl-CoA <=> Acetoacetyl-CoA. 2 Acetyl-CoA <=> CoA + Acetoacetyl-CoA (R00238, EC 2.3.1.16, 2.3.1.9). Catalysed by acetyl-CoA C-acetyltransferase: Aave_0031, Aave_2478, Aave_2879, Aave_3944, Aave_4368; acetyl-CoA acyltransferase: Aave_2879, Aave_4085.
* 5-Methylphenazine-1-carboxylate <=> Pyocyanine. 5-Methylphenazine-1-carboxylate + NADH + Oxygen <=> Pyocyanine + NAD+ + CO2 + H2O (R11346, EC 1.14.13.218). Catalysed by 5-methylphenazine-1-carboxylate 1-monooxygenase: Aave_0794.
* 1,4-Dihydroxy-2-naphthoyl-CoA <=> 1,4-Dihydroxy-2-naphthoate. 1,4-Dihydroxy-2-naphthoyl-CoA + H2O <=> 1,4-Dihydroxy-2-naphthoate + CoA (R07262, EC 3.1.2.28). Catalysed by 1,4-dihydroxy-2-naphthoyl-CoA hydrolase: Aave_0099.
* 2-Phosphoglycolate <=> Glycolate. 2-Phosphoglycolate + H2O <=> Glycolate + Orthophosphate (R01334, EC 3.1.3.18). Catalysed by phosphoglycolate phosphatase: Aave_0440, Aave_1175.
* Glycolate + Oxygen <=> Glyoxylate + Hydrogen peroxide (R00475, EC 1.1.3.15). Catalysed by glycolate dehydrogenase FAD-linked subunit: Aave_0645; glycolate dehydrogenase FAD-binding subunit: Aave_0242; glycolate dehydrogenase iron-sulfur subunit: Aave_0244.
* Hydrogen peroxide <=> Oxygen. 2 Hydrogen peroxide <=> Oxygen + 2 H2O (R00009, EC 1.11.1.6). Catalysed by catalase: Aave_3137, Aave_3991.
* Glyoxylate + L-Glutamate <=> 2-Oxoglutarate + Glycine. Glycine + 2-Oxoglutarate <=> Glyoxylate + L-Glutamate (R00372, EC 2.6.1.-). Catalysed by 2-aminoadipate transaminase: Aave_1563, Aave_4437.
* Glycine <=> L-Serine. 5,10-Methylenetetrahydrofolate + Glycine + H2O <=> Tetrahydrofolate + L-Serine (R00945, EC 2.1.2.1). Catalysed by glycine hydroxymethyltransferase: Aave_2992.
* Hydroxypyruvate <=> D-Glycerate. D-Glycerate + NAD+ <=> Hydroxypyruvate + NADH + H+ (R01388, EC 1.1.1.81). Catalysed by glyoxylate/hydroxypyruvate/2-ketogluconate reductase: Aave_3305; glyoxylate/hydroxypyruvate reductase: Aave_2182, Aave_3758, Aave_4350.
* Hydroxypyruvate <=> D-Glycerate. D-Glycerate + NADP+ <=> Hydroxypyruvate + NADPH + H+ (R01392, EC 1.1.1.79, 1.1.1.81). Catalysed by glyoxylate/hydroxypyruvate/2-ketogluconate reductase: Aave_3305; glyoxylate/hydroxypyruvate reductase: Aave_2182, Aave_3758, Aave_4350.
* Glycine <=> Ammonia. Glycine + Tetrahydrofolate + NAD+ <=> 5,10-Methylenetetrahydrofolate + Ammonia + CO2 + NADH + H+ (R01221, EC 1.4.1.27). Catalysed by glycine cleavage system P protein (glycine dehydrogenase): Aave_3147; dihydrolipoyl dehydrogenase: Aave_2433, Aave_2464, Aave_3246; glycine cleavage system T protein (aminomethyltransferase): Aave_3145; glycine cleavage system H protein: Aave_3146.
* Demethylmenaquinol <=> Menaquinol. Demethylmenaquinol + S-Adenosyl-L-methionine <=> Menaquinol + S-Adenosyl-L-homocysteine (R09736, EC 2.1.1.163). Catalysed by demethylmenaquinone methyltransferase / 2-methoxy-6-polyprenyl-1,4-benzoquinol methylase: Aave_3644.
* 3,4-Dihydroxy-L-phenylalanine <=> 4,5-seco-Dopa. 3,4-Dihydroxy-L-phenylalanine + Oxygen <=> 4,5-seco-Dopa (R08836, EC 1.13.11.-). Catalysed by 4,5-DOPA dioxygenase extradiol: Aave_2305.
* D-Fructose 6-phosphate <=> D-Mannose 6-phosphate. D-Mannose 6-phosphate <=> D-Fructose 6-phosphate (R00772, EC 5.3.1.8). Catalysed by mannose-1-phosphate guanylyltransferase / mannose-6-phosphate isomerase: Aave_0948.
* D-Mannose 6-phosphate <=> D-Mannose 1-phosphate (R01818, EC 5.4.2.8). Catalysed by phosphomannomutase: Aave_2822.
* D-Mannose 1-phosphate <=> GDP-mannose. GTP + D-Mannose 1-phosphate <=> Diphosphate + GDP-mannose (R00885, EC 2.7.7.13). Catalysed by mannose-1-phosphate guanylyltransferase / mannose-6-phosphate isomerase: Aave_0948.
* Uroporphyrinogen III <=> Precorrin 2. 2 S-Adenosyl-L-methionine + Uroporphyrinogen III <=> 2 S-Adenosyl-L-homocysteine + Precorrin 2 (R03194, EC 2.1.1.107). Catalysed by uroporphyrin-III C-methyltransferase: Aave_2103; uroporphyrin-III C-methyltransferase: Aave_1997.
* Anthranilate <=> Anthraniloyl-CoA. ATP + Anthranilate + CoA <=> AMP + Diphosphate + Anthraniloyl-CoA (R00982, EC 6.2.1.32). Catalysed by 2-aminobenzoate-CoA ligase: Aave_3175.
* Anthraniloyl-CoA <=> 2-Methylquinolin-4-ol. Anthraniloyl-CoA + 2 Malonyl-CoA <=> 2-Methylquinolin-4-ol + 3 CO2 + 3 CoA (R12049, EC 2.3.1.-). Catalysed by acyl carrier protein: Aave_1186.
* Indoleglycerol phosphate <=> Indole. Indoleglycerol phosphate <=> Indole + D-Glyceraldehyde 3-phosphate (R02340, EC 4.2.1.20). Catalysed by tryptophan synthase alpha chain: Aave_1214; tryptophan synthase beta chain: Aave_1215.
* L-Methionine <=> S-Adenosyl-L-methionine. Orthophosphate + Diphosphate + S-Adenosyl-L-methionine <=> ATP + L-Methionine + H2O (R00177, EC 2.5.1.6). Catalysed by S-adenosylmethionine synthetase: Aave_0979.
* L-4-Hydroxyphenylglycine + L-Arginine + L-Serine <=> Nocardicin G. 5 ATP + 3 L-4-Hydroxyphenylglycine + L-Arginine + L-Serine + H2O <=> 5 AMP + 5 Diphosphate + Nocardicin G + L-4-Hydroxyphenylglycyl-L-arginine (R10880). Catalysed by MbtH protein: Aave_3736, Aave_4660.
* Phosphoenolpyruvate <=> 3-Phosphonopyruvate (R00661, EC 5.4.2.9). Catalysed by phosphoenolpyruvate phosphomutase: Aave_3887.
* N6-Hydroxy-L-lysine <=> N6-Acetyl-N6-hydroxy-L-lysine. Acetyl-CoA + N6-Hydroxy-L-lysine <=> CoA + N6-Acetyl-N6-hydroxy-L-lysine (R03168, EC 2.3.1.102). Catalysed by acetyl CoA:N6-hydroxylysine acetyl transferase: Aave_3727.
* Prephenate <=> L-Arogenate. Oxaloacetate + L-Arogenate <=> L-Aspartate + Prephenate (R01731, EC 2.6.1.57). Catalysed by aromatic-amino-acid transaminase: Aave_2440.
* L-Arogenate <=> L-Phenylalanine. L-Arogenate <=> L-Phenylalanine + H2O + CO2 (R00691, EC 4.2.1.51, 4.2.1.91). Catalysed by cyclohexadienyl dehydratase: Aave_2470; chorismate mutase / prephenate dehydratase: Aave_3282.
* Cadaverine => N-Hydroxycadaverine. Cadaverine + FADH2 + Oxygen <=> N-Hydroxycadaverine + FAD + H2O (R13598, EC 1.14.13.-). Catalysed by putrescine/cadaverine/1,3-diaminopropane N-hydroxylase: Aave_4219.
* L-Glutamate + L-Cysteine => gamma-L-Glutamyl-L-cysteine. ATP + L-Glutamate + L-Cysteine <=> ADP + Orthophosphate + gamma-L-Glutamyl-L-cysteine (R00894, EC 6.3.2.2). Catalysed by glutamate---cysteine ligase: Aave_2262, Aave_4542.
* L-Histidine => Hercynine. L-Histidine + 3 S-Adenosyl-L-methionine + H+ <=> Hercynine + 3 S-Adenosyl-L-homocysteine (R01169, EC 2.1.1.44). Catalysed by L-histidine Nalpha-methyltransferase: Aave_3091.
* trans,trans-Farnesyl diphosphate <=> di-trans,poly-cis-Undecaprenyl diphosphate. trans,trans-Farnesyl diphosphate + 8 Isopentenyl diphosphate <=> di-trans,poly-cis-Undecaprenyl diphosphate + 8 Diphosphate (R06447, EC 2.5.1.31). Catalysed by undecaprenyl diphosphate synthase: Aave_1827.
* trans,trans-Farnesyl diphosphate <=> all-trans-Octaprenyl diphosphate. trans,trans-Farnesyl diphosphate + 5 Isopentenyl diphosphate <=> all-trans-Octaprenyl diphosphate + 5 Diphosphate (R09248, EC 2.5.1.90). Catalysed by octaprenyl-diphosphate synthase: Aave_3676.
* S-Farnesyl protein <=> Protein C-terminal S-farnesyl-L-cysteine. S-Farnesyl protein + H2O <=> Protein C-terminal S-farnesyl-L-cysteine + Peptide (R09845, EC 3.4.24.84). Catalysed by STE24 endopeptidase: Aave_1892.
* Acyl-carrier protein + Malonyl-CoA <=> Malonyl-[acyl-carrier protein]. Malonyl-CoA + Acyl-carrier protein <=> CoA + Malonyl-[acyl-carrier protein] (R01626, EC 2.3.1.39). Catalysed by [acyl-carrier-protein] S-malonyltransferase: Aave_1184.
* Acetyl-CoA <=> Malonyl-CoA. ATP + Acetyl-CoA + HCO3- <=> ADP + Orthophosphate + Malonyl-CoA (R00742, EC 6.4.1.2). Catalysed by acetyl-CoA carboxylase, biotin carboxylase subunit: Aave_0858; acetyl-CoA carboxylase carboxyl transferase subunit alpha: Aave_2322; acetyl-CoA carboxylase carboxyl transferase subunit beta: Aave_1213; acetyl-CoA carboxylase biotin carboxyl carrier protein: Aave_0857; acetyl-CoA/propionyl-CoA/long-chain acyl-CoA carboxylase, biotin carboxylase, biotin carboxyl carrier protein: Aave_3510.
* Acetaldehyde <=> Acetate. Acetaldehyde + NAD+ + H2O <=> Acetate + NADH + H+ (R00710, EC 1.2.1.3). Catalysed by aldehyde dehydrogenase (NAD+): Aave_2664, Aave_2805.
* Acetate <=> Acetyl-CoA. ATP + Acetate + CoA <=> AMP + Diphosphate + Acetyl-CoA (R00235, EC 6.2.1.1). Catalysed by acetyl-CoA synthetase: Aave_1499.
* Propanoyl-CoA + Acetyl-CoA <=> 2-Methylacetoacetyl-CoA. Propanoyl-CoA + Acetyl-CoA <=> CoA + 2-Methylacetoacetyl-CoA (R00927, EC 2.3.1.16). Catalysed by acetyl-CoA acyltransferase: Aave_2879, Aave_4085.
* Acetaldehyde <=> Acetate. Acetaldehyde + NADP+ + H2O <=> Acetate + NADPH + H+ (R00711, EC 1.2.1.-). Catalysed by aldehyde dehydrogenase: Aave_3230.
* Malonyl-CoA <=> Dodecanoyl-[acyl-carrier protein]. Malonyl-CoA + Acetyl-CoA <=> Dodecanoyl-[acyl-carrier protein] (R11671). Catalysed by 3-oxoacyl-[acyl-carrier protein] reductase: Aave_1080, Aave_1185, Aave_1396, Aave_2660, Aave_4512; enoyl-[acyl-carrier protein] reductase I: Aave_2051, Aave_3255; [acyl-carrier-protein] S-malonyltransferase: Aave_1184.
* L-Aspartate <=> Oxaloacetate. L-Aspartate + 2-Oxoglutarate <=> Oxaloacetate + L-Glutamate (R00355, EC 2.6.1.1). Catalysed by aspartate aminotransferase: Aave_3888.
* Pyruvate <=> Phosphoenolpyruvate. ATP + Pyruvate + H2O <=> AMP + Phosphoenolpyruvate + Orthophosphate (R00199, EC 2.7.9.2). Catalysed by pyruvate, water dikinase: Aave_1382.
* Pyruvate <=> Phosphoenolpyruvate. ATP + Pyruvate <=> ADP + Phosphoenolpyruvate (R00200, EC 2.7.1.40). Catalysed by pyruvate kinase: Aave_4581.
* Pyruvate <=> Acetyl-CoA. Pyruvate + CoA + NAD+ <=> Acetyl-CoA + CO2 + NADH + H+ (R00209, EC 1.2.1.104). Catalysed by pyruvate dehydrogenase E1 component: Aave_2462; dihydrolipoyl dehydrogenase: Aave_2433, Aave_2464, Aave_3246; pyruvate dehydrogenase E2 component (dihydrolipoyllysine-residue acetyltransferase): Aave_2463.
* Oxaloacetate <=> Phosphoenolpyruvate. GTP + Oxaloacetate <=> GDP + Phosphoenolpyruvate + CO2 (R00431, EC 4.1.1.32). Catalysed by phosphoenolpyruvate carboxykinase (GTP): Aave_0138.
* Oxaloacetate <=> Phosphoenolpyruvate. ITP + Oxaloacetate <=> IDP + Phosphoenolpyruvate + CO2 (R00726, EC 4.1.1.32). Catalysed by phosphoenolpyruvate carboxykinase (GTP): Aave_0138.
* Sinapyl alcohol <=> Syringyl lignin (R03919, EC 1.11.1.21). Catalysed by catalase-peroxidase: Aave_3132.
* L-Tyrosine <=> 3-(4-Hydroxyphenyl)pyruvate. L-Tyrosine + 2-Oxoglutarate <=> 3-(4-Hydroxyphenyl)pyruvate + L-Glutamate (R00734, EC 2.6.1.1, 2.6.1.57, 2.6.1.9). Catalysed by aspartate aminotransferase: Aave_3888; histidinol-phosphate aminotransferase: Aave_1031, Aave_1546; aromatic-amino-acid transaminase: Aave_2440.
* Coniferyl alcohol <=> Guaiacyl lignin (R02596, EC 1.11.1.21). Catalysed by catalase-peroxidase: Aave_3132.
* 4-Coumaryl alcohol <=> p-Hydroxyphenyl lignin (R04007, EC 1.11.1.21). Catalysed by catalase-peroxidase: Aave_3132.
* Dimethylallyl diphosphate <=> tRNA containing 6-isopentenyladenosine. Dimethylallyl diphosphate + tRNA adenine <=> Diphosphate + tRNA containing 6-isopentenyladenosine (R01122, EC 2.5.1.75). Catalysed by tRNA dimethylallyltransferase: Aave_1294.
* Dimethylallyl diphosphate <=> 1-Hydroxy-2-methyl-2-butenyl 4-diphosphate. Dimethylallyl diphosphate + 2 Oxidized ferredoxin + H2O <=> 1-Hydroxy-2-methyl-2-butenyl 4-diphosphate + 2 Reduced ferredoxin + 2 H+ (R08210, EC 1.17.7.4). Catalysed by 4-hydroxy-3-methylbut-2-en-1-yl diphosphate reductase: Aave_3771.
* Menaquinone <=> Menaquinol. Menaquinone + H+ + NADH <=> Menaquinol + NAD+ (R02964, EC 1.6.5.2). Catalysed by NAD(P)H dehydrogenase (quinone): Aave_3540; NAD(P)H dehydrogenase (quinone): Aave_3028; NAD(P)H dehydrogenase (quinone): Aave_1295.
* Phenazine-1-carboxylate <=> 1-Hydroxyphenazine. Phenazine-1-carboxylate + NADH + Oxygen + H+ <=> 1-Hydroxyphenazine + NAD+ + CO2 + H2O (R11578, EC 1.14.13.218). Catalysed by 5-methylphenazine-1-carboxylate 1-monooxygenase: Aave_0794.
* Isochorismate <=> Salicylate. Isochorismate <=> Salicylate + Pyruvate (R06602, EC 4.2.99.21). Catalysed by isochorismate pyruvate lyase: Aave_0443.
* Phylloquinol <=> Phylloquinone. Phylloquinone + NADH + H+ <=> Phylloquinol + NAD+ (R03816, EC 1.6.5.2). Catalysed by NAD(P)H dehydrogenase (quinone): Aave_3540; NAD(P)H dehydrogenase (quinone): Aave_3028; NAD(P)H dehydrogenase (quinone): Aave_1295.
* Diacetyl <=> (S)-Acetoin. Diacetyl + NADH + H+ <=> (S)-Acetoin + NAD+ (R09078, EC 1.1.1.304). Catalysed by meso-butanediol dehydrogenase / (S,S)-butanediol dehydrogenase / diacetyl reductase: Aave_1551.
* L-Valine <=> 3-Methyl-2-oxobutanoic acid. L-Valine + Pyruvate <=> 3-Methyl-2-oxobutanoic acid + L-Alanine (R01215, EC 2.6.1.66). Catalysed by alanine-synthesizing transaminase: Aave_1237.
* 2-Oxoglutarate <=> Succinyl-CoA. 2-Oxoglutarate + CoA + NAD+ <=> Succinyl-CoA + CO2 + NADH + H+ (R08549, EC 1.2.1.105). Catalysed by 2-oxoglutarate dehydrogenase E1 component: Aave_3248; dihydrolipoyl dehydrogenase: Aave_2433, Aave_2464, Aave_3246; 2-oxoglutarate dehydrogenase E2 component (dihydrolipoamide succinyltransferase): Aave_3247.
* L-Glutamate <=> 2-Oxoglutarate. 2 L-Glutamate + NADP+ <=> L-Glutamine + 2-Oxoglutarate + NADPH + H+ (R00114, EC 1.4.1.13). Catalysed by glutamate synthase (NADPH) large chain: Aave_1008; glutamate synthase (NADPH) small chain: Aave_1009.
* L-Glutamate <=> L-Glutamyl 5-phosphate. ATP + L-Glutamate <=> ADP + L-Glutamyl 5-phosphate (R00239, EC 2.7.2.11). Catalysed by glutamate 5-kinase: Aave_3672.
* L-Glutamate <=> N-Acetyl-L-glutamate. Acetyl-CoA + L-Glutamate <=> CoA + N-Acetyl-L-glutamate (R00259, EC 2.3.1.1). Catalysed by glutamate N-acetyltransferase / amino-acid N-acetyltransferase: Aave_3688; amino-acid N-acetyltransferase: Aave_2553.
* N-Acetyl-L-glutamate <=> N-Acetyl-L-glutamate 5-phosphate. ATP + N-Acetyl-L-glutamate <=> ADP + N-Acetyl-L-glutamate 5-phosphate (R02649, EC 2.7.2.8). Catalysed by acetylglutamate kinase: Aave_4139.
* L-Glutamate + L-Aspartate 4-semialdehyde <=> 2-Oxoglutarate + L-2,4-Diaminobutanoate (R06977, EC 2.6.1.76). Catalysed by diaminobutyrate-2-oxoglutarate transaminase: Aave_4220.
* Links L-2,4-Diaminobutanoate and 1,3-Diaminopropane. L-2,4-Diaminobutanoate <=> 1,3-Diaminopropane + CO2 (R07650, EC 4.1.1.86). Catalysed by L-2,4-diaminobutyrate decarboxylase: Aave_4221.
* Uroporphyrinogen I <=> Coproporphyrinogen I. Uroporphyrinogen I <=> Coproporphyrinogen I + 4 CO2 (R04972, EC 4.1.1.37). Catalysed by uroporphyrinogen decarboxylase: Aave_4469.
* Heme <=> Heme O. Heme + H2O + trans,trans-Farnesyl diphosphate <=> Heme O + Diphosphate (R07411, EC 2.5.1.141). Catalysed by heme o synthase: Aave_3899.
* Heme O <=> Heme A. Heme O + H2O + 2 Acceptor <=> Heme A + 2 Reduced acceptor (R07412, EC 1.17.99.9). Catalysed by heme a synthase: Aave_3900.
* 3-Phospho-D-glycerate <=> 3-Phospho-D-glyceroyl phosphate. ATP + 3-Phospho-D-glycerate <=> ADP + 3-Phospho-D-glyceroyl phosphate (R01512, EC 2.7.2.3). Catalysed by phosphoglycerate kinase: Aave_4693.
* 3-Phospho-D-glycerate <=> 3-Phosphonooxypyruvate. 3-Phospho-D-glycerate + NAD+ <=> 3-Phosphonooxypyruvate + NADH + H+ (R01513, EC 1.1.1.95). Catalysed by D-3-phosphoglycerate dehydrogenase / 2-oxoglutarate reductase: Aave_3158, Aave_3649.
* L-Serine <=> Pyruvate. L-Serine <=> Pyruvate + Ammonia (R00220, EC 4.3.1.17, 4.3.1.19). Catalysed by L-serine dehydratase: Aave_0302; threonine dehydratase: Aave_0142, Aave_0929, Aave_3768, Aave_4441.
* L-Serine <=> O-Phospho-L-serine. O-Phospho-L-serine + H2O <=> L-Serine + Orthophosphate (R00582, EC 3.1.3.3). Catalysed by phosphoserine phosphatase: Aave_1576.
* O-Phospho-L-serine <=> 3-Phosphonooxypyruvate. O-Phospho-L-serine + 2-Oxoglutarate <=> 3-Phosphonooxypyruvate + L-Glutamate (R04173, EC 2.6.1.52). Catalysed by phosphoserine aminotransferase: Aave_3281.
* L-Cystathionine <=> L-Homocysteine. L-Cystathionine + H2O <=> L-Homocysteine + Ammonia + Pyruvate (R01286, EC 4.4.1.13). Catalysed by cysteine-S-conjugate beta-lyase: Aave_3021.
* L-Homocysteine <=> L-Methionine. 5-Methyltetrahydrofolate + L-Homocysteine <=> Tetrahydrofolate + L-Methionine (R00946, EC 2.1.1.13). Catalysed by 5-methyltetrahydrofolate--homocysteine methyltransferase: Aave_0174, Aave_0214.
* 2-(2'-Methylthio)ethylmalic acid <=> 3-(2'-Methylthio)ethylmalic acid (R08620, EC 4.2.1.170). Catalysed by 3-isopropylmalate/(R)-2-methylmalate dehydratase large subunit: Aave_1223.
* 2-Oxo-5-methylthiopentanoic acid <=> Homomethionine. 2-Oxo-5-methylthiopentanoic acid + L-Amino acid <=> Homomethionine + 2-Oxo acid (R08622, EC 2.6.1.-). Catalysed by branched-chain amino acid aminotransferase: Aave_0264.
* L-Homocysteine <=> L-Methionine. 5-Methyltetrahydropteroyltri-L-glutamate + L-Homocysteine <=> Tetrahydropteroyltri-L-glutamate + L-Methionine (R04405, EC 2.1.1.14). Catalysed by 5-methyltetrahydropteroyltriglutamate--homocysteine methyltransferase: Aave_2779.
* D-Glycerate <=> 2-Phospho-D-glycerate. D-Glycerate + ATP <=> 2-Phospho-D-glycerate + ADP (R08572, EC 2.7.1.165). Catalysed by glycerate 2-kinase: Aave_1113.
* 2-Phospho-D-glycerate <=> Phosphoenolpyruvate. 2-Phospho-D-glycerate <=> Phosphoenolpyruvate + H2O (R00658, EC 4.2.1.11). Catalysed by enolase 1/2/3: Aave_1322.
* 2-Phospho-D-glycerate <=> 3-Phospho-D-glycerate (R01518, EC 5.4.2.11). Catalysed by 2,3-bisphosphoglycerate-dependent phosphoglycerate mutase: Aave_3858; 2,3-bisphosphoglycerate-dependent phosphoglycerate mutase: Aave_4233.
* Ammonia <=> L-Glutamine. L-Glutamine + H2O <=> L-Glutamate + Ammonia (R00256, EC 3.5.1.38, 6.3.5.5). Catalysed by carbamoyl-phosphate synthase large subunit: Aave_2611; carbamoyl-phosphate synthase small subunit: Aave_2610; glutamin-(asparagin-)ase: Aave_4182.
* L-Proline <=> (S)-1-Pyrroline-5-carboxylate. L-Proline + NAD+ <=> (S)-1-Pyrroline-5-carboxylate + NADH + H+ (R01248, EC 1.5.1.2). Catalysed by pyrroline-5-carboxylate reductase: Aave_0601.
* L-Proline <=> (S)-1-Pyrroline-5-carboxylate. L-Proline + NADP+ <=> (S)-1-Pyrroline-5-carboxylate + NADPH + H+ (R01251, EC 1.5.1.2). Catalysed by pyrroline-5-carboxylate reductase: Aave_0601.
* L-Proline <=> (S)-1-Pyrroline-5-carboxylate. L-Proline + Quinone <=> (S)-1-Pyrroline-5-carboxylate + Hydroquinone (R01253, EC 1.5.5.2). Catalysed by RHH-type transcriptional regulator, proline utilization regulon repressor / proline dehydrogenase / delta 1-pyrroline-5-carboxylate dehydrogenase: Aave_3321.
* ATP + Glycerol <=> ADP + sn-Glycerol 3-phosphate (R00847, EC 2.7.1.30). Catalysed by glycerol kinase: Aave_0602.
* Links D-Glyceraldehyde and D-Glycerate. D-Glyceraldehyde + NAD+ + H2O <=> D-Glycerate + NADH + H+ (R01752, EC 1.2.1.3). Catalysed by aldehyde dehydrogenase (NAD+): Aave_2664, Aave_2805.
* Links Triacylglycerol and 1,2-Diacyl-sn-glycerol. Triacylglycerol + H2O <=> 1,2-Diacyl-sn-glycerol + Fatty acid (R02250, EC 3.1.1.3). Catalysed by triacylglycerol lipase: Aave_4189.
* CDP-diacylglycerol <=> Phosphatidylserine. CDP-diacylglycerol + L-Serine <=> CMP + Phosphatidylserine (R01800, EC 2.7.8.8). Catalysed by CDP-diacylglycerol---serine O-phosphatidyltransferase: Aave_0123, Aave_3109.
* Phosphatidylserine <=> Phosphatidylethanolamine. Phosphatidylserine <=> Phosphatidylethanolamine + CO2 (R02055, EC 4.1.1.65). Catalysed by phosphatidylserine decarboxylase: Aave_2955.
* Phosphatidate <=> CDP-diacylglycerol. CTP + Phosphatidate <=> Diphosphate + CDP-diacylglycerol (R01799, EC 2.7.7.41). Catalysed by phosphatidate cytidylyltransferase: Aave_0834, Aave_1828.
